# Oxidative phosphorylation - Aquimarina sp. TRL1
KEGG pathway aqr00190
Organism: Aquimarina sp. TRL1 (Prokaryotes > Bacteria > Bacteroidota > Aquimarina)
Projected from a reference pathway through KEGG orthologs, so not all of it need apply to this organism.
Only part of this genome's gene assignments is listed here.
Class: Metabolism > Energy metabolism

Genes:
ppk1 (HN014_16960): polyphosphate kinase [K00937; EC 2.7.4.1]
atpB (HN014_07340): F-type H+-transporting ATPase subunit a [K02108]
atpE (HN014_07345): F-type H+-transporting ATPase subunit c [K02110]
atpH (HN014_07355): F-type H+-transporting ATPase subunit delta [K02113]
HN014_06185: F0F1 ATP synthase subunit epsilon [K02114]
atpG (HN014_07365): F-type H+-transporting ATPase subunit gamma [K02115]
cyoE (HN014_09580): heme o synthase [K02257; EC 2.5.1.141]

Modules complete in this genome:
F-type ATPase, prokaryotes and chloroplasts (M00157)
